A KEGG organism pathway
Organism: Agromyces protaetiae (Prokaryotes > Bacteria > Actinomycetota > Agromyces)
Genes are placed on KEGG's reference pathway by orthology. The organism may not use every step.
Only part of this genome's gene assignments is listed here.

[Reaction sequence 1]
1. D-Fructose 6-phosphate => D-Glucosamine 6-phosphate. L-Glutamine + D-Fructose 6-phosphate <=> L-Glutamate + D-Glucosamine 6-phosphate (R00768, EC 2.6.1.16). Catalysed by glutamine---fructose-6-phosphate transaminase (isomerizing): glmS (ET445_07350).
2. D-Glucosamine 6-phosphate => alpha-D-Glucosamine 1-phosphate. alpha-D-Glucosamine 1-phosphate <=> D-Glucosamine 6-phosphate (R02060, EC 5.4.2.10). Catalysed by phosphoglucosamine mutase: ET445_07340.
3. alpha-D-Glucosamine 1-phosphate => N-Acetyl-alpha-D-glucosamine 1-phosphate. Acetyl-CoA + alpha-D-Glucosamine 1-phosphate <=> CoA + N-Acetyl-alpha-D-glucosamine 1-phosphate (R05332, EC 2.3.1.157). Catalysed by bifunctional UDP-N-acetylglucosamine pyrophosphorylase / glucosamine-1-phosphate N-acetyltransferase: glmU (ET445_08705).
4. N-Acetyl-alpha-D-glucosamine 1-phosphate => UDP-N-acetyl-alpha-D-glucosamine. UTP + N-Acetyl-alpha-D-glucosamine 1-phosphate <=> Diphosphate + UDP-N-acetyl-alpha-D-glucosamine (R00416, EC 2.7.7.23). Catalysed by bifunctional UDP-N-acetylglucosamine pyrophosphorylase / glucosamine-1-phosphate N-acetyltransferase: glmU.
5. UDP-N-acetyl-alpha-D-glucosamine => UDP-N-acetyl-3-(1-carboxyvinyl)-D-glucosamine. Phosphoenolpyruvate + UDP-N-acetyl-alpha-D-glucosamine <=> UDP-N-acetyl-3-(1-carboxyvinyl)-D-glucosamine + Orthophosphate (R00660, EC 2.5.1.7). Catalysed by UDP-N-acetylglucosamine 1-carboxyvinyltransferase: murA (ET445_10850).
6. UDP-N-acetyl-3-(1-carboxyvinyl)-D-glucosamine => UDP-N-acetylmuramate. UDP-N-acetylmuramate + NAD+ <=> UDP-N-acetyl-3-(1-carboxyvinyl)-D-glucosamine + NADH + H+ (R03191, EC 1.3.1.98). Catalysed by UDP-N-acetylmuramate dehydrogenase: ET445_01490. Alternatively: UDP-N-acetylmuramate + NADP+ <=> UDP-N-acetyl-3-(1-carboxyvinyl)-D-glucosamine + NADPH + H+ (R03192, EC 1.3.1.98). Catalysed by UDP-N-acetylmuramate dehydrogenase: ET445_01490.

[Reaction sequence 2]
1. alpha-D-Glucose => alpha-D-Glucose 6-phosphate. ATP + alpha-D-Glucose <=> ADP + alpha-D-Glucose 6-phosphate (R01786, EC 2.7.1.2). Catalysed by glucokinase: ET445_07720, ET445_07785, ET445_13480. Alternatively: Polyphosphate + alpha-D-Glucose <=> Polyphosphate + alpha-D-Glucose 6-phosphate (R02189, EC 2.7.1.63). Catalysed by polyphosphate glucokinase: ET445_12830.
2. alpha-D-Glucose 6-phosphate => D-Glucose 1-phosphate. D-Glucose 1-phosphate <=> alpha-D-Glucose 6-phosphate (R00959, EC 5.4.2.2). Catalysed by phosphoglucomutase: ET445_02460.
3. D-Glucose 1-phosphate => UDP-glucose. UTP + D-Glucose 1-phosphate <=> Diphosphate + UDP-glucose (R00289, EC 2.7.7.9). Catalysed by UTP--glucose-1-phosphate uridylyltransferase: galU (ET445_08335).

[Reaction sequence 3]
1. D-Glucose 1-phosphate => dTDP-glucose. dTTP + D-Glucose 1-phosphate <=> Diphosphate + dTDP-glucose (R02328, EC 2.7.7.24). Catalysed by glucose-1-phosphate thymidylyltransferase: rfbA (ET445_15875).
2. dTDP-glucose => dTDP-4-oxo-6-deoxy-D-glucose. dTDP-glucose <=> dTDP-4-oxo-6-deoxy-D-glucose + H2O (R06513, EC 4.2.1.46). Catalysed by dTDP-glucose 4,6-dehydratase: rfbB (ET445_15885).
3. dTDP-4-oxo-6-deoxy-D-glucose <=> dTDP-4-dehydro-beta-L-rhamnose (R06514, EC 5.1.3.13). Catalysed by dTDP-4-dehydrorhamnose 3,5-epimerase: ET445_15880.
4. dTDP-4-dehydro-beta-L-rhamnose => dTDP-L-rhamnose. dTDP-L-rhamnose + NADP+ <=> dTDP-4-dehydro-beta-L-rhamnose + NADPH + H+ (R02777, EC 1.1.1.133). Catalysed by dTDP-4-dehydrorhamnose reductase: rfbD (ET445_15890).

[Reaction sequence 4]
1. D-Fructose 6-phosphate <=> D-Mannose 6-phosphate. D-Mannose 6-phosphate <=> D-Fructose 6-phosphate (R00772, EC 5.3.1.8). Catalysed by mannose-6-phosphate isomerase: manA (ET445_15725).
2. D-Mannose 6-phosphate <=> D-Mannose 1-phosphate (R01818, EC 5.4.2.8). Catalysed by phosphomannomutase: ET445_15685, ET445_16015.
3. D-Mannose 1-phosphate => GDP-mannose. GTP + D-Mannose 1-phosphate <=> Diphosphate + GDP-mannose (R00885, EC 2.7.7.13). Catalysed by mannose-1-phosphate guanylyltransferase: ET445_16070.

[Reaction sequence 5]
1. alpha-D-Galactose => alpha-D-Galactose 1-phosphate. ATP + alpha-D-Galactose <=> ADP + alpha-D-Galactose 1-phosphate (R01092, EC 2.7.1.6). Catalysed by galactokinase: galK (ET445_01730).
2. alpha-D-Galactose 1-phosphate => UDP-alpha-D-galactose. UDP-glucose + alpha-D-Galactose 1-phosphate <=> D-Glucose 1-phosphate + UDP-alpha-D-galactose (R00955, EC 2.7.7.12). Catalysed by UDPglucose--hexose-1-phosphate uridylyltransferase: galT (ET445_01735).

[Further reactions]
  N-Acetyl-D-mannosamine 6-phosphate => N-Acetylneuraminate 9-phosphate. N-Acetylneuraminate 9-phosphate + Orthophosphate <=> N-Acetyl-D-mannosamine 6-phosphate + Phosphoenolpyruvate + H2O (R04435, EC 2.5.1.56). Catalysed by N-acetylneuraminate synthase: ET445_07850.
  UDP-N-acetyl-2-amino-2-deoxy-D-glucuronate => UDP-2-acetamido-2-deoxy-alpha-D-ribo-hex-3-uluronate. UDP-N-acetyl-2-amino-2-deoxy-D-glucuronate + NAD+ <=> UDP-2-acetamido-2-deoxy-alpha-D-ribo-hex-3-uluronate + NADH + H+ (R10140, EC 1.1.1.335). Catalysed by UDP-N-acetyl-2-amino-2-deoxyglucuronate dehydrogenase: ET445_08965.
  GDP-4-dehydro-6-deoxy-D-mannose => GDP-4-amino-4,6-dideoxy-alpha-D-mannose. GDP-4-amino-4,6-dideoxy-alpha-D-mannose + 2-Oxoglutarate <=> GDP-4-dehydro-6-deoxy-D-mannose + L-Glutamate (R10460, EC 2.6.1.102). Catalysed by perosamine synthetase: ET445_15760.
  1,6-Anhydro-N-acetyl-beta-muramate => N-Acetylmuramic acid 6-phosphate. ATP + 1,6-Anhydro-N-acetyl-beta-muramate + H2O <=> ADP + N-Acetylmuramic acid 6-phosphate (R12755, EC 2.7.1.170). Catalysed by anhydro-N-acetylmuramic acid kinase: ET445_06350.
  N-Acetyl-D-mannosamine => N-Acetylneuraminate. N-Acetylneuraminate + Orthophosphate <=> N-Acetyl-D-mannosamine + Phosphoenolpyruvate + H2O (R01804, EC 2.5.1.56). Catalysed by N-acetylneuraminate synthase: ET445_07850.
  UDP-glucose => UDP-glucuronate. UDP-glucose + H2O + 2 NAD+ <=> UDP-glucuronate + 2 NADH + 2 H+ (R00286, EC 1.1.1.22). Catalysed by UDPglucose 6-dehydrogenase: ET445_16540.
  UDP-N-acetyl-alpha-D-glucosamine <=> UDP-N-acetyl-D-mannosamine (R00420, EC 5.1.3.14). Catalysed by UDP-N-acetylglucosamine 2-epimerase (non-hydrolysing): ET445_15785.
  UDP-glucose <=> UDP-alpha-D-galactose (R00291, EC 5.1.3.2). Catalysed by UDP-glucose 4-epimerase: galE (ET445_15715), ET445_15855, ET445_16835.
  alpha-D-Glucose 6-phosphate <=> D-Fructose 6-phosphate (R13199, EC 5.3.1.9). Catalysed by glucose-6-phosphate isomerase: ET445_05355, ET445_12020.

The pathway described above: Biosynthesis of nucleotide sugars - Agromyces protaetiae
KEGG pathway agf01250
Class: Pathway map

[Modules complete in this genome]
  UDP-Glc biosynthesis, Glc => UDP-Glc (M00549)
  UDP-Gal biosynthesis, Gal => UDP-Gal (M00554)
  dTDP-L-Rha biosynthesis, Glc-1P => dTDP-L-Rha (M00793)
  UDP-GlcNAc biosynthesis, prokaryotes, Fru-6P => UDP-GlcNAc (M00909)
  UDP-MurNAc biosynthesis, Fru-6P => UDP-MurNAc (M00995)
  GDP-Man biosynthesis, Fru-6P => GDP-Man (M01000)
